One subsystem of KBase model GCF_000007145.1, a genome-scale metabolic model of Xanthomonas campestris pv. campestris str. ATCC 33913: 11 reactions and 9 genes.
The model file names no subsystems; reactions are grouped by the subsystem or pathway that their identifiers have in BiGG, VMH, KEGG or MetaCyc, so a group may be only a fragment of its pathway.

1. Nicotinamide ribonucleotide phosphohydrolase, EC 3.1.3.5
   H2O + Nicotinamide ribonucleotide -> Phosphate + N-Ribosylnicotinamide  (cytosol)
   Genes: XCC1547
   KEGG R02323

2. nicotinamide-D-ribonucleotide:diphosphate phospho-alpha-D-ribosyltransferase, EC 2.4.2.12
   PPi + Nicotinamide ribonucleotide <-> PRPP + Nicotinamide  (cytosol)
   Genes: XCC3445
   KEGG R01271

3. Nicotinate-nucleotide:pyrophosphate phosphoribosyltransferase (carboxylating), EC 2.4.2.19
   H+ + PRPP + Quinolinate -> CO2 + PPi + Nicotinate ribonucleotide  (cytosol)
   Genes: XCC2505
   KEGG R03348

4. Nicotinate D-ribonucleotide phosphohydrolase, EC 3.1.3.5
   H2O + Nicotinate ribonucleotide -> Phosphate + Nicotinate D-ribonucleoside  (cytosol)
   Genes: XCC1547
   KEGG R03346

5. ATP:nicotinamide-nucleotide adenylyltransferase, EC 2.7.7.1, 2.7.7.18
   ATP + Nicotinate ribonucleotide <-> PPi + Deamido-NAD  (cytosol)
   Genes: XCC2616
   KEGG R03005

6. Deamido-NAD+:L-glutamine amido-ligase (AMP-forming), EC 6.3.5.1
   H2O + ATP + L-Glutamine + Deamido-NAD -> NAD + PPi + AMP + L-Glutamate + 2 H+  (cytosol)
   Genes: XCC3091
   KEGG R00257

7. deamido-NAD+:ammonia ligase (AMP-forming), EC 6.3.1.5, 6.3.5.1
   ATP + NH3 + Deamido-NAD -> NAD + PPi + AMP + 2 H+  (cytosol)
   Genes: XCC3091
   KEGG R00189

8. Nicotinate D-ribonucleotide:diphosphate phosphoribosyltransferase, EC 2.4.2.11
   PPi + Nicotinate ribonucleotide <-> PRPP + Niacin  (cytosol)
   Genes: XCC0681
   KEGG R01724

9. Nicotinamide amidohydrolase, EC 3.5.1.19, 3.5.1.4
   H2O + Nicotinamide -> NH3 + Niacin  (cytosol)
   Genes: XCC2363
   KEGG R01268

10. ATP:nicotinamide-nucleotide adenylyltransferase, EC 2.7.7.1, 2.7.7.18
   ATP + Nicotinamide ribonucleotide <-> NAD + PPi  (cytosol)
   Genes: XCC3446
   KEGG R00137

11. ATP:NAD+ 2'-phosphotransferase, EC 2.7.1.23
   ATP + NAD <-> NADP + ADP + H+  (cytosol)
   Genes: XCC1546
   KEGG R00104

Genes: XCC1547, XCC3091, XCC2505, XCC3445, XCC2363, XCC2616, XCC3446, XCC0681, XCC1546

Subsystem: Nicotinate and nicotinamide metabolism